D-Glutamine and D-glutamate metabolism in Lactobacillus sp. HMSC061B07
Subsystem of Lactobacillus sp. HMSC061B07 (Tjmoutinho/Lactobacillus), a genome-scale metabolic model of Lactobacillus sp. HMSC061B07. It holds 3 reactions and 3 genes.
The model file names no subsystems; reactions are grouped by the subsystem or pathway that their identifiers have in BiGG, VMH, KEGG or MetaCyc, so a group may be only a fragment of its pathway.

reaction | equation | compartment | EC | gene rule | PMID
rxn00193_c: glutamate racemase | L-Glutamate <=> D-Glutamate | cytosol | 5.1.1.3 | 1739373_._3_._peg_._112 or 1739373_._3_._peg_._1138 | -
rxn02008_c: UDP-N-acetylmuramoyl-L-alanine:D-glutamate ligase(ADP-forming) | ATP + D-Glutamate + UDP-N-acetylmuramoyl-L-alanine => ADP + Phosphate + H+ + UDP-N-acetylmuramoyl-L-alanyl-D-glutamate | cytosol | 6.3.2.9 | 1739373_._3_._peg_._825 | -
rxn02286_c: UDP-N-acetylmuramate:L-alanine ligase (ADP-forming) | ATP + L-Alanine + UDP-MurNAc => ADP + Phosphate + H+ + UDP-N-acetylmuramoyl-L-alanine | cytosol | 6.3.2.8 | - | -

Genes: 1739373_._3_._peg_._825, 1739373_._3_._peg_._112, 1739373_._3_._peg_._1138